Drug metabolism - other enzymes in Gardnerella vaginalis
Subsystem of 2702.174 (emmamglass/Gardnerella_Pangenome), a genome-scale metabolic model of Gardnerella vaginalis. It holds 6 reactions and 5 genes.
The model file names no subsystems; reactions are grouped by the subsystem or pathway that their identifiers have in BiGG, VMH, KEGG or MetaCyc, so a group may be only a fragment of its pathway.
Gene identifiers with a prefix, such as atm:ANT_25940, appear to be sequence matches in KEGG and can belong to other species.

1. 5-fluorouridine:phosphate alpha-D-ribosyltransferase, EC 2.4.2.3
   5-FU + Ribose 1-phosphate → 5-Fluorouridine + Phosphate  (cytosol)
   Genes: atm:ANT_25940

2. 6-Methylthiopurine 5'-Monophosphate Ribonucleotide:Diphosphate Phospho-D-Ribosyltransferase, EC 2.4.2.8
   6-Methylmercaptopurine + PRPP ⇌ 6-Methylthioinosine-5'-monophosphate + PPi + H+  (cytosol)
   Genes: gva:HMPREF0424_1133

3. 6-Thioinosine 5'-Monophosphate:Diphosphate Phospho-D-Ribosyltransferase, EC 2.4.2.8
   Mercaptopurine + PRPP ⇌ 6-Thioinosine 5'-monophosphate + PPi + H+  (cytosol)
   Genes: gva:HMPREF0424_1133

4. 6-thioinosine 5'-monophosphate:NAD+ oxidoreductase, EC 1.1.1.205
   6-Thioinosine 5'-monophosphate + H2O + NAD ⇌ 6-Thioxanthine 5'-monophosphate + NADH + H+  (cytosol)
   Genes: gva:HMPREF0424_0814 or gva:HMPREF0424_1082

5. 6-Thioxanthine 5'-Monophosphate:L-Glutamine Amido-Ligase (Amp-Forming), EC 6.3.5.2
   H2O + ATP + L-Glutamine + 6-Thioxanthine 5'-monophosphate ⇌ 6-Thioguanosine monophosphate + PPi + AMP + L-Glutamate + 3 H+  (cytosol)
   Genes: gva:HMPREF0424_0626

6. 6-Thioguanosine Monophosphate:Diphosphate Phospho-D-Ribosyltransferase, EC 2.4.2.8
   Thioguanine + PRPP ⇌ PPi + H+ + 6-Thioguanosine monophosphate  (cytosol)
   Genes: gva:HMPREF0424_1133

Genes: gva:HMPREF0424_0814, gva:HMPREF0424_1082, gva:HMPREF0424_0626, atm:ANT_25940, gva:HMPREF0424_1133